One subsystem of tarmod2 (hongzhonglu/AlphaGEM), a genome-scale metabolic model of Saccharomyces cerevisiae S288C: 10 reactions and 16 genes.

- D-glucitol + NAD -> D-fructose + H+ + NADH in the cytosol. D-sorbitol dehydrogenase (D-fructose producing) (EC 1.1.1.14), encoded by A0A1D8PIM0 or A0A1D8PS45 or Q5A1B1 or A0A1D8PSF7 or A0A1D8PSE7 or A0A1D8PH67 or A0A1D8PQE3 or A0A1D8PUB4 or A0A1D8PSF7 or A0A1D8PNH7.
- L-glucitol + NAD -> H+ + L-sorbose + NADH in the cytosol. L-sorbitol dehydrogenase (L-sorbose-producing) (EC 1.1.1.14), encoded by A0A1D8PIM0 or A0A1D8PS45 or Q5A1B1 or A0A1D8PSF7 or A0A1D8PSE7 or A0A1D8PH67 or A0A1D8PQE3 or A0A1D8PUB4 or A0A1D8PSF7 or A0A1D8PNH7.
- D-mannose 1-phosphate + GTP + H+ -> diphosphate + GDP-alpha-D-mannose in the cytosol. mannose-1-phosphate guanylyltransferase (EC 2.7.7.13), encoded by Q5AL34 or O93827.
- D-mannose 1-phosphate <-> D-mannose 6-phosphate in the cytosol. phosphomannomutase (EC 5.4.2.8), encoded by P31353.
- D-mannose 6-phosphate <-> D-fructose 6-phosphate in the cytosol. mannose-6-phosphate isomerase (EC 5.3.1.8), encoded by P34948. alternative MetaNetX ID MNXR124423 (PR #220)
- ATP + D-fructose 1-phosphate -> ADP + D-fructose 1,6-bisphosphate + H+ in the cytosol. fructose-1-phosphate kinase, no gene assigned.
- H2O + 2-O-(6-phospho-alpha-D-mannosyl)-D-glycerate -> D-mannose 6-phosphate + D-Glycerate in the vacuole. 2-O-(6-phospho-alpha-D-mannosyl)-D-glycerate 6-phosphomannohydrolase (EC 3.2.1.24), encoded by Q5AF38. added after new annotation (PR #142) | KEGG ID curated (PR #220)
- H2O + alpha-D-mannoside -> alpha-D-mannopyranose + non glycosylated sugar acceptor in the vacuole. Alpha-mannosidase (EC 3.2.1.24) (Alpha-D-mannoside mannohydrolase), encoded by Q5AF38. added after new annotation (PR #142)
- ATP + beta-D-Fructose 6-phosphate -> ADP + beta-D-fructose 2,6-bisphosphate + H+ in the cytosol. ATP:D-fructose-6-phosphate 2-phosphotransferase (EC 2.7.1.105, 3.1.3.46), encoded by A0A1D8PCP7. added after new annotation (PR #142)
- beta-D-fructose 2,6-bisphosphate + H2O -> D-fructose 6-phosphate + phosphate in the cytosol. fructose-2,6-bisphosphate 2-phosphatase (EC 3.1.3.46), encoded by A0A1D8PCP7 or Q5A340.

Genes: A0A1D8PIM0, A0A1D8PS45, Q5A1B1, A0A1D8PSF7, A0A1D8PSE7, A0A1D8PH67, A0A1D8PQE3, A0A1D8PUB4, A0A1D8PNH7, A0A1D8PCP7, Q5A340, Q5AL34, O93827, P34948, P31353, Q5AF38

Subsystem: Fructose and mannose metabolism